YT_bin_34_pep (JianfengLiu1/Biohydrogen_GEMs_iMeta): Transport, Outer Membrane
Organism: an organism or community that the file does not name
13 reactions.
The model file names no subsystems; reactions are grouped by the subsystem or pathway that their identifiers have in BiGG, VMH, KEGG or MetaCyc, so a group may be only a fragment of its pathway.

reaction | equation | compartment | EC | gene rule | PMID
Co transport via diffusion (extracellular to periplasm) | Carbon monoxide [extracellular space] ⇌ Carbon monoxide [periplasm] | several | - | none (spontaneous) | -
Salmochelin S4 Fe III transport via ton system extracellular | H+ [periplasm] + Salmochelin-S4-Fe-III [extracellular space] → H+ [cytosol] + Salmochelin-S4-Fe-III [periplasm] | several | - | - | -
Boundary reactions, extracellular space, both ways: Arsenate.
Boundary reactions, periplasm, leaves the system: Cellulose (n=4 repeating units).
Boundary reactions, extracellular space, leaves the system: Dodecanoate (n-C12:0); Hexadecanoate (n-C16:0); Hexadecenoate (n-C16:1); Myo-Inositol hexakisphosphate; Octadecanoate (n-C18:0); Octadecenoate (n-C18:1); Tetradecanoate (n-C14:0); Tetradecenoate (n-C14:1).
Boundary reactions, periplasm, both ways: 3 hydroxyoctanoic acid.